# Cardiolipin Biosynthesis CL(20:3(11Z,14Z,17Z)/20:2(11Z,14Z)/22:6(4Z,7Z,10Z,13Z,16Z,19Z)/20:5(5Z,8Z,11Z,14Z,17Z)) (SMP0246974)

Organism: Homo sapiens
Category: Metabolite Pathway / Metabolic

## Summary
Cardiolipin (CL) is an important component of the inner mitochondrial membrane where it constitutes about 20% of the total lipid composition. It is essential for the optimal function of numerous enzymes that are involved in mitochondrial energy metabolism (Wikipedia). Cardiolipin biosynthesis occurs mainly in the mitochondria, but there also exists an alternative synthesis route for CDP-diacylglycerol that takes place in the endoplasmic reticulum. This second route may supplement this pathway. All membrane-localized enzymes are coloured dark green in the image. First, dihydroxyacetone phosphate (or glycerone phosphate) from glycolysis is used by the cytosolic enzyme glycerol-3-phosphate dehydrogenase [NAD(+)] to synthesize sn-glycerol 3-phosphate. Second, the mitochondrial outer membrane enzyme glycerol-3-phosphate acyltransferase esterifies an acyl-group to the sn-1 position of sn-glycerol 3-phosphate to form 1-acyl-sn-glycerol 3-phosphate (lysophosphatidic acid or LPA). Third, the enzyme 1-acyl-sn-glycerol-3-phosphate acyltransferase converts LPA into phosphatidic acid (PA or 1,2-diacyl-sn-glycerol 3-phosphate) by esterifying an acyl-group to the sn-2 position of the glycerol backbone. PA is then transferred to the inner mitochondrial membrane to continue cardiolipin synthesis. Fourth, magnesium-dependent phosphatidate cytidylyltransferase catalyzes the conversion of PA into CDP-diacylglycerol. Fifth, CDP-diacylglycerol--glycerol-3-phosphate 3-phosphatidyltransferase synthesizes phosphatidylglycerophosphate (PGP). Sixth, phosphatidylglycerophosphatase and protein-tyrosine phosphatase dephosphorylates PGP to form phosphatidylglycerol (PG). Last, cardiolipin synthase catalyzes the synthesis of cardiolipin by transferring a phosphatidyl group from a second CDP-diacylglycerol to PG. It requires a divalent metal cation cofactor.

## Reactions among these elements
1. Dihydroxyacetone phosphate + NADH => Glycerol 3-phosphate + NAD; enzyme: Glycerol-3-phosphate dehydrogenase [NAD(+)], cytoplasmic (GPD1)

## Proteins
Glycerol-3-phosphate dehydrogenase [NAD(+)], cytoplasmic (GPD1, P21695); 1-Acyl-sn-glycerol-3-phosphate acyltransferase epsilon (AGPAT5, Q9NUQ2); Phosphatidate cytidylyltransferase 2 (CDS2, O95674); CDP-diacylglycerol--glycerol-3-phosphate 3-phosphatidyltransferase, mitochondrial (PGS1, Q32NB8); Phosphatidylglycerophosphatase and protein-tyrosine phosphatase 1 (PTPMT1, Q8WUK0); Cardiolipin synthase (CRLS1, Q9UJA2); Glycerol-3-phosphate acyltransferase

## Genes in the diagram
GPAM

## Metabolites
Coenzyme A; Cytidine monophosphate; Cytidine triphosphate; Dihydroxyacetone phosphate; Eicosadienoyl-CoA; Eicosatrienoyl-CoA; Glycerol 3-phosphate; Hydrogen Ion; NAD; NADH; PG(16:0/16:0); Phosphate; Pyrophosphate; Water

## References
PMID 16678169, PMID 21173190, PMID 22409430, PMID 18238778, PMID 16460752, PMID 24549054, PMID 7772607, PMID 14702039, PMID 17974005